incomplete reductive TCA cycle in an organism or community that the file does not name
Subsystem of output_orthofinder_from_IAI1 (PaulineGHG/aucomana), a genome-scale metabolic model of an organism or community that the file does not name. It holds 4 reactions and 11 genes.

reaction | equation | compartment | EC | gene rule | PMID
FUMHYDR-RXN: fumarate hydratase (fumarase C),aerobic Class II | (S)-malate <=> H2O + fumarate | cytosol | - | (EcHS_A1687) or (EcHS_A4363) or (EcHS_A1686) | -
R601-RXN: fumarate reductase (anaerobic) | a menaquinol + fumarate <=> a menaquinone + succinate | cytosol | - | (EcHS_A4397) or (EcHS_A4398) or (EcHS_A4396) or (EcHS_A4395) | -
SUCCCOASYN-RXN: succinyl-CoA synthetase | succinate + coenzyme A + ATP <=> succinyl-CoA + ADP + phosphate | cytosol | - | (EcHS_A0776) or (EcHS_A0775) | -
MALATE-DEH-RXN: malate dehydrogenase, NAD(P)-binding | (S)-malate + NAD+ <=> oxaloacetate + NADH + H+ | cytosol | - | (EcHS_A3425) or (EcHS_A1564) | -